# Biosynthesis of amino acids - Streptococcus tangpeifui
KEGG pathway stag01230
Organism: Streptococcus tangpeifui (Prokaryotes > Bacteria > Bacilli > Streptococcus)
The steps and any description are KEGG's general ones. This genome's genes are matched to them by orthology.
Only part of this genome's gene assignments is listed here.
Class: Pathway map

This map presents a modular architecture of the biosynthesis pathways of twenty amino acids, which may be viewed as consisting of the core part and its extensions. The core part is the KEGG module for conversion of three-carbon compounds from glyceraldehyde-3P to pyruvate, together with the pathways around serine and glycine. This KEGG module is the most conserved one in the KEGG MODULE database and is found in almost all the completely sequenced genomes. The extensions are the pathways containing the reaction modules RM001, RM033, RM032, and RM002 for biosynthesis of branched-chain amino acids (left) and basic amino acids (bottom), and the pathways for biosynthesis of histidine and aromatic amino acids (top right). It is interesting to note that the so-called essential amino acids that cannot be synthesized in human and other organisms generally appear in these extensions. Furthermore, the bottom extension of basic amino acids appears to be most divergent containing multiple pathways for lysine biosynthesis and multiple gene sets for arginine biosynthesis.

## Valine/isoleucine biosynthesis, pyruvate => valine / 2-oxobutanoate => isoleucine (module M00019, complete in this genome)
Step 1: Pyruvate => (S)-2-Acetolactate. (S)-2-Acetolactate + CO2 <=> 2 Pyruvate (R00226, EC 2.2.1.6). Catalysed by acetolactate synthase I/III small subunit: ilvN (ACFSN5_00980).
Step 2: (S)-2-Acetolactate <=> 3-Hydroxy-3-methyl-2-oxobutanoic acid (R05071, EC 1.1.1.86). Catalysed by ketol-acid reductoisomerase: ilvC (ACFSN5_00985).
Step 3: 3-Hydroxy-3-methyl-2-oxobutanoic acid => (R)-2,3-Dihydroxy-3-methylbutanoate. (R)-2,3-Dihydroxy-3-methylbutanoate + NADP+ <=> 3-Hydroxy-3-methyl-2-oxobutanoic acid + NADPH + H+ (R04440, EC 1.1.1.86). Catalysed by ketol-acid reductoisomerase: ilvC.
Alternative to steps 2-3: (S)-2-Acetolactate => (R)-2,3-Dihydroxy-3-methylbutanoate. (R)-2,3-Dihydroxy-3-methylbutanoate + NADP+ <=> (S)-2-Acetolactate + NADPH + H+ (R04439, EC 1.1.1.86). Catalysed by ketol-acid reductoisomerase: ilvC.
Step 4: (R)-2,3-Dihydroxy-3-methylbutanoate => 3-Methyl-2-oxobutanoic acid. (R)-2,3-Dihydroxy-3-methylbutanoate <=> 3-Methyl-2-oxobutanoic acid + H2O (R04441, EC 4.2.1.9). Catalysed by dihydroxy-acid dehydratase: ilvD (ACFSN5_06785).
Step 5: 3-Methyl-2-oxobutanoic acid <=> L-Valine. Reaction R01214.
Step 6: New starting compound: 2-Oxobutanoate => (S)-2-Aceto-2-hydroxybutanoate. Pyruvate + 2-Oxobutanoate <=> (S)-2-Aceto-2-hydroxybutanoate + CO2 (R08648, EC 2.2.1.6). Catalysed by acetolactate synthase I/III small subunit: ilvN.
Step 7: (S)-2-Aceto-2-hydroxybutanoate <=> (R)-3-Hydroxy-3-methyl-2-oxopentanoate (R05069, EC 1.1.1.86). Catalysed by ketol-acid reductoisomerase: ilvC.
Step 8: (R)-3-Hydroxy-3-methyl-2-oxopentanoate => (R)-2,3-Dihydroxy-3-methylpentanoate. (R)-2,3-Dihydroxy-3-methylpentanoate + NADP+ <=> (R)-3-Hydroxy-3-methyl-2-oxopentanoate + NADPH + H+ (R05068, EC 1.1.1.86). Catalysed by ketol-acid reductoisomerase: ilvC.
Step 9: (R)-2,3-Dihydroxy-3-methylpentanoate => (S)-3-Methyl-2-oxopentanoic acid. (R)-2,3-Dihydroxy-3-methylpentanoate <=> (S)-3-Methyl-2-oxopentanoic acid + H2O (R05070, EC 4.2.1.9). Catalysed by dihydroxy-acid dehydratase: ilvD.
Step 10: (S)-3-Methyl-2-oxopentanoic acid <=> L-Isoleucine. Reaction R02199.

## Histidine biosynthesis, PRPP => histidine (module M00026, complete in this genome)
Step 1: 5-Phospho-alpha-D-ribose 1-diphosphate => 1-(5-Phospho-D-ribosyl)-ATP. 1-(5-Phospho-D-ribosyl)-ATP + Diphosphate <=> ATP + 5-Phospho-alpha-D-ribose 1-diphosphate (R01071, EC 2.4.2.17). Catalysed by ATP phosphoribosyltransferase: hisG (ACFSN5_06115).
Step 2: 1-(5-Phospho-D-ribosyl)-ATP => Phosphoribosyl-AMP. 1-(5-Phospho-D-ribosyl)-ATP + H2O <=> Phosphoribosyl-AMP + Diphosphate (R04035, EC 3.6.1.31). Catalysed by phosphoribosyl-ATP pyrophosphohydrolase: hisE (ACFSN5_06070).
Step 3: Phosphoribosyl-AMP => 5-(5-Phospho-D-ribosylaminoformimino)-1-(5-phosphoribosyl)-imidazole-4-carboxamide. Phosphoribosyl-AMP + H2O <=> 5-(5-Phospho-D-ribosylaminoformimino)-1-(5-phosphoribosyl)-imidazole-4-carboxamide (R04037, EC 3.5.4.19). Catalysed by phosphoribosyl-AMP cyclohydrolase: hisI (ACFSN5_06075).
Step 4: 5-(5-Phospho-D-ribosylaminoformimino)-1-(5-phosphoribosyl)-imidazole-4-carboxamide => N-(5'-Phospho-D-1'-ribulosylformimino)-5-amino-1-(5''-phospho-D-ribosyl)-4-imidazolecarboxamide. Reaction R04640.
Step 5: N-(5'-Phospho-D-1'-ribulosylformimino)-5-amino-1-(5''-phospho-D-ribosyl)-4-imidazolecarboxamide => D-erythro-1-(Imidazol-4-yl)glycerol 3-phosphate. N-(5'-Phospho-D-1'-ribulosylformimino)-5-amino-1-(5''-phospho-D-ribosyl)-4-imidazolecarboxamide + L-Glutamine <=> D-erythro-1-(Imidazol-4-yl)glycerol 3-phosphate + 1-(5'-Phosphoribosyl)-5-amino-4-imidazolecarboxamide + L-Glutamate (R04558, EC 4.3.2.10). Catalysed by imidazole glycerol-phosphate synthase subunit HisF: hisF (ACFSN5_06080); imidazole glycerol-phosphate synthase subunit HisH: hisH (ACFSN5_06090).
Step 6: D-erythro-1-(Imidazol-4-yl)glycerol 3-phosphate => 3-(Imidazol-4-yl)-2-oxopropyl phosphate. Reaction R03457.
Step 7: 3-(Imidazol-4-yl)-2-oxopropyl phosphate => L-Histidinol phosphate. L-Histidinol phosphate + 2-Oxoglutarate <=> 3-(Imidazol-4-yl)-2-oxopropyl phosphate + L-Glutamate (R03243, EC 2.6.1.9). Catalysed by histidinol-phosphate aminotransferase: hisC (ACFSN5_06125).
Step 8: L-Histidinol phosphate => L-Histidinol. Reaction R03013.
Step 9: L-Histidinol => L-Histidinal. L-Histidinol + NAD+ <=> L-Histidinal + NADH + H+ (R03012, EC 1.1.1.23). Catalysed by histidinol dehydrogenase: hisD (ACFSN5_06110).
Step 10: L-Histidinal => L-Histidine. L-Histidinal + H2O + NAD+ <=> L-Histidine + NADH + H+ (R01163, EC 1.1.1.23). Catalysed by histidinol dehydrogenase: hisD.

## Glycolysis, core module involving three-carbon compounds (module M00002, complete in this genome)
Step 1: Glycerone phosphate <=> D-Glyceraldehyde 3-phosphate. D-Glyceraldehyde 3-phosphate <=> Glycerone phosphate (R01015, EC 5.3.1.1). Catalysed by triosephosphate isomerase (TIM): tpiA (ACFSN5_07030).
Step 2: D-Glyceraldehyde 3-phosphate <=> 3-Phospho-D-glyceroyl phosphate. D-Glyceraldehyde 3-phosphate + Orthophosphate + NAD+ <=> 3-Phospho-D-glyceroyl phosphate + NADH + H+ (R01061, EC 1.2.1.12). Catalysed by glyceraldehyde 3-phosphate dehydrogenase (phosphorylating): gap (ACFSN5_01385), gap (ACFSN5_08280).
Step 3: 3-Phospho-D-glyceroyl phosphate <=> 3-Phospho-D-glycerate. Reaction R01512.
Step 4: 3-Phospho-D-glycerate <=> 2-Phospho-D-glycerate. Reaction R01518.
Step 5: 2-Phospho-D-glycerate <=> Phosphoenolpyruvate. 2-Phospho-D-glycerate <=> Phosphoenolpyruvate + H2O (R00658, EC 4.2.1.11). Catalysed by enolase 1/2/3: eno (ACFSN5_03765).
Step 6: Phosphoenolpyruvate => Pyruvate. ATP + Pyruvate <=> ADP + Phosphoenolpyruvate (R00200, EC 2.7.1.40). Catalysed by pyruvate kinase: pyk (ACFSN5_06465).

## Tryptophan biosynthesis, chorismate => tryptophan (module M00023, complete in this genome)
Step 1: Chorismate => Anthranilate. Chorismate + Ammonia <=> Anthranilate + Pyruvate + H2O (R00985, EC 4.1.3.27). Catalysed by anthranilate synthase component I: trpE (ACFSN5_07400). Alternatively: Chorismate + L-Glutamine <=> Anthranilate + Pyruvate + L-Glutamate (R00986, EC 4.1.3.27). Catalysed by anthranilate synthase component I: trpE.
Step 2: Anthranilate => N-(5-Phospho-D-ribosyl)anthranilate. Reaction R01073.
Step 3: N-(5-Phospho-D-ribosyl)anthranilate => 1-(2-Carboxyphenylamino)-1-deoxy-D-ribulose 5-phosphate. Reaction R03509.
Step 4: 1-(2-Carboxyphenylamino)-1-deoxy-D-ribulose 5-phosphate => Indoleglycerol phosphate. Reaction R03508.
Step 5: Indoleglycerol phosphate => L-Tryptophan. L-Serine + Indoleglycerol phosphate <=> L-Tryptophan + D-Glyceraldehyde 3-phosphate + H2O (R02722, EC 4.2.1.20). Catalysed by tryptophan synthase alpha chain: trpA (ACFSN5_07370).

## Cysteine biosynthesis, serine => cysteine (module M00021, complete in this genome)
Step 1: L-Serine => O-Acetyl-L-serine. L-Serine + Acetyl-CoA <=> O-Acetyl-L-serine + CoA (R00586, EC 2.3.1.30). Catalysed by serine O-acetyltransferase: cysE (ACFSN5_09265).
Step 2: O-Acetyl-L-serine + Hydrogen sulfide => L-Cysteine. O-Acetyl-L-serine + Hydrogen sulfide <=> L-Cysteine + Acetate (R00897, EC 2.5.1.47). Catalysed by cysteine synthase: cysK (ACFSN5_08825).

## Proline biosynthesis, glutamate => proline (module M00015, complete in this genome)
Step 1: L-Glutamate => L-Glutamyl 5-phosphate. ATP + L-Glutamate <=> ADP + L-Glutamyl 5-phosphate (R00239, EC 2.7.2.11). Catalysed by glutamate 5-kinase: proB (ACFSN5_01600).
Step 2: L-Glutamyl 5-phosphate => L-Glutamate 5-semialdehyde. Reaction R03313.
Step 3: L-Glutamate 5-semialdehyde => (S)-1-Pyrroline-5-carboxylate. L-Glutamate 5-semialdehyde <=> (S)-1-Pyrroline-5-carboxylate + H2O (R03314). Non-enzymatic.
Step 4: (S)-1-Pyrroline-5-carboxylate => L-Proline. L-Proline + NADP+ <=> (S)-1-Pyrroline-5-carboxylate + NADPH + H+ (R01251, EC 1.5.1.2). Catalysed by pyrroline-5-carboxylate reductase: proC (ACFSN5_09545).

## Shikimate pathway, phosphoenolpyruvate + erythrose-4P => chorismate (module M00022, partly present)
Step 1: Phosphoenolpyruvate + D-Erythrose 4-phosphate => 2-Dehydro-3-deoxy-D-arabino-heptonate 7-phosphate. Phosphoenolpyruvate + D-Erythrose 4-phosphate + H2O <=> 2-Dehydro-3-deoxy-D-arabino-heptonate 7-phosphate + Orthophosphate (R01826, EC 2.5.1.54). Catalysed by 3-deoxy-7-phosphoheptulonate synthase: ACFSN5_02005.
Step 2: 2-Dehydro-3-deoxy-D-arabino-heptonate 7-phosphate => 3-Dehydroquinate. 2-Dehydro-3-deoxy-D-arabino-heptonate 7-phosphate <=> 3-Dehydroquinate + Orthophosphate (R03083, EC 4.2.3.4). Catalysed by 3-dehydroquinate synthase: aroB (ACFSN5_06045).
Step 3: 3-Dehydroquinate => 3-Dehydroshikimate. 3-Dehydroquinate <=> 3-Dehydroshikimate + H2O (R03084, EC 4.2.1.10). Catalysed by 3-dehydroquinate dehydratase I: aroD (ACFSN5_06055).
Step 4: 3-Dehydroshikimate => Shikimate. Reaction R02413.
Step 5: Shikimate => Shikimate 3-phosphate. Reaction R02412.
Step 6: Shikimate 3-phosphate => 5-O-(1-Carboxyvinyl)-3-phosphoshikimate. Phosphoenolpyruvate + Shikimate 3-phosphate <=> Orthophosphate + 5-O-(1-Carboxyvinyl)-3-phosphoshikimate (R03460, EC 2.5.1.19). Catalysed by 3-phosphoshikimate 1-carboxyvinyltransferase: aroA (ACFSN5_03615).
Step 7: 5-O-(1-Carboxyvinyl)-3-phosphoshikimate => Chorismate. 5-O-(1-Carboxyvinyl)-3-phosphoshikimate <=> Chorismate + Orthophosphate (R01714, EC 4.2.3.5). Catalysed by chorismate synthase: aroC (ACFSN5_06040).

## Pentose phosphate pathway, non-oxidative phase, fructose-6P => ribose-5P (module M00007, partly present)
Step 1: D-Fructose 6-phosphate + D-Glyceraldehyde 3-phosphate <=> D-Erythrose 4-phosphate + D-Xylulose 5-phosphate (R01067, EC 2.2.1.1). Catalysed by transketolase: tkt (ACFSN5_01585).
Step 2: D-Erythrose 4-phosphate + D-Fructose 6-phosphate <=> Sedoheptulose 7-phosphate + D-Glyceraldehyde 3-phosphate. Reaction R08575.
Step 3: Sedoheptulose 7-phosphate + D-Glyceraldehyde 3-phosphate <=> D-Ribose 5-phosphate + D-Xylulose 5-phosphate (R01641, EC 2.2.1.1). Catalysed by transketolase: tkt.
Step 4: D-Xylulose 5-phosphate <=> D-Ribulose 5-phosphate. D-Ribulose 5-phosphate <=> D-Xylulose 5-phosphate (R01529, EC 5.1.3.1). Catalysed by ribulose-phosphate 3-epimerase: rpe (ACFSN5_01345), rpe (ACFSN5_03845).
Step 5: D-Ribulose 5-phosphate <=> D-Ribose 5-phosphate. D-Ribose 5-phosphate <=> D-Ribulose 5-phosphate (R01056, EC 5.3.1.6). Catalysed by ribose 5-phosphate isomerase A: rpiA (ACFSN5_06675); ribose 5-phosphate isomerase B: rpiB (ACFSN5_03850).

## Isoleucine biosynthesis, pyruvate => 2-oxobutanoate (module M00535, partly present)
Step 1: Pyruvate => (R)-2-Methylmalate. Reaction R07399.
Step 2: (R)-2-Methylmalate => 2-Methylmaleate. (R)-2-Methylmalate <=> 2-Methylmaleate + H2O (R03896, EC 4.2.1.35). Catalysed by 3-isopropylmalate/(R)-2-methylmalate dehydratase large subunit: leuC (ACFSN5_05995); 3-isopropylmalate/(R)-2-methylmalate dehydratase small subunit: leuD (ACFSN5_05990).
Step 3: 2-Methylmaleate => D-erythro-3-Methylmalate. 2-Methylmaleate + H2O <=> D-erythro-3-Methylmalate (R03898, EC 4.2.1.35). Catalysed by 3-isopropylmalate/(R)-2-methylmalate dehydratase large subunit: leuC; 3-isopropylmalate/(R)-2-methylmalate dehydratase small subunit: leuD.
Step 4: D-erythro-3-Methylmalate => 2-Oxobutanoate. 2-Oxobutanoate + CO2 + NADH + H+ <=> D-erythro-3-Methylmalate + NAD+ (R00994, EC 1.1.1.85). Catalysed by 3-isopropylmalate dehydrogenase: leuB (ACFSN5_06005).

## Serine biosynthesis, glycerate-3P => serine (module M00020, partly present)
Step 1: 3-Phospho-D-glycerate <=> 3-Phosphonooxypyruvate. Reaction R01513.
Step 2: 3-Phosphonooxypyruvate <=> O-Phospho-L-serine. O-Phospho-L-serine + 2-Oxoglutarate <=> 3-Phosphonooxypyruvate + L-Glutamate (R04173, EC 2.6.1.52). Catalysed by phosphoserine aminotransferase: serC (ACFSN5_02300).
Step 3: O-Phospho-L-serine => L-Serine. O-Phospho-L-serine + H2O <=> L-Serine + Orthophosphate (R00582, EC 3.1.3.3). Catalysed by phosphoserine phosphatase: serB (ACFSN5_06105).

## Arginine biosynthesis, ornithine => arginine (module M00844, partly present)
Step 1: Carbamoyl phosphate + L-Ornithine => L-Citrulline. Carbamoyl phosphate + L-Ornithine <=> Orthophosphate + L-Citrulline (R01398, EC 2.1.3.3). Catalysed by ornithine carbamoyltransferase: argF (ACFSN5_07870).
Step 2: L-Citrulline + L-Aspartate => N-(L-Arginino)succinate. Reaction R01954.
Step 3: N-(L-Arginino)succinate => L-Arginine + Fumarate. N-(L-Arginino)succinate <=> Fumarate + L-Arginine (R01086, EC 4.3.2.1). Catalysed by argininosuccinate lyase: argH (ACFSN5_01145).

## Further reactions
(2S,4S)-4-Hydroxy-2,3,4,5-tetrahydrodipicolinate => 2,3,4,5-Tetrahydrodipicolinate. 2,3,4,5-Tetrahydrodipicolinate + NAD+ + H2O <=> (2S,4S)-4-Hydroxy-2,3,4,5-tetrahydrodipicolinate + NADH + H+ (R04198, EC 1.17.1.8). Catalysed by 4-hydroxy-tetrahydrodipicolinate reductase: dapB (ACFSN5_05510).
(2S,4S)-4-Hydroxy-2,3,4,5-tetrahydrodipicolinate => 2,3,4,5-Tetrahydrodipicolinate. 2,3,4,5-Tetrahydrodipicolinate + NADP+ + H2O <=> (2S,4S)-4-Hydroxy-2,3,4,5-tetrahydrodipicolinate + NADPH + H+ (R04199, EC 1.17.1.8). Catalysed by 4-hydroxy-tetrahydrodipicolinate reductase: dapB.
2,3,4,5-Tetrahydrodipicolinate => N-Succinyl-2-L-amino-6-oxoheptanedioate. Succinyl-CoA + 2,3,4,5-Tetrahydrodipicolinate + H2O <=> CoA + N-Succinyl-2-L-amino-6-oxoheptanedioate (R04365, EC 2.3.1.117). Catalysed by 2,3,4,5-tetrahydropyridine-2,6-dicarboxylate N-succinyltransferase: dapD (ACFSN5_09935).
L-Homoserine => O-Succinyl-L-homoserine. Succinyl-CoA + L-Homoserine <=> CoA + O-Succinyl-L-homoserine (R01777, EC 2.3.1.46). Catalysed by homoserine O-succinyltransferase/O-acetyltransferase: metA (ACFSN5_06330).
L-Homoserine => O-Phospho-L-homoserine. ATP + L-Homoserine <=> ADP + O-Phospho-L-homoserine (R01771, EC 2.7.1.39). Catalysed by homoserine kinase: thrB (ACFSN5_04705).
L-Homocysteine => L-Methionine. 5-Methyltetrahydropteroyltri-L-glutamate + L-Homocysteine <=> Tetrahydropteroyltri-L-glutamate + L-Methionine (R04405, EC 2.1.1.14). Catalysed by 5-methyltetrahydropteroyltriglutamate--homocysteine methyltransferase: metE (ACFSN5_06995).
N-Acetyl-L-glutamate => N-Acetyl-L-glutamate 5-phosphate. ATP + N-Acetyl-L-glutamate <=> ADP + N-Acetyl-L-glutamate 5-phosphate (R02649, EC 2.7.2.8). Catalysed by acetylglutamate kinase: argB (ACFSN5_07095).
N-Acetyl-L-glutamate 5-phosphate => N-Acetyl-L-glutamate 5-semialdehyde. N-Acetyl-L-glutamate 5-semialdehyde + Orthophosphate + NADP+ <=> N-Acetyl-L-glutamate 5-phosphate + NADPH + H+ (R03443, EC 1.2.1.38). Catalysed by N-acetyl-gamma-glutamyl-phosphate reductase: argC (ACFSN5_07105).
L-Threonine => 2-Oxobutanoate. L-Threonine <=> 2-Oxobutanoate + Ammonia (R00996, EC 4.3.1.19). Catalysed by threonine dehydratase: ilvA (ACFSN5_01045).
L-Methionine => S-Adenosyl-L-methionine. Orthophosphate + Diphosphate + S-Adenosyl-L-methionine <=> ATP + L-Methionine + H2O (R00177, EC 2.5.1.6). Catalysed by S-adenosylmethionine synthetase: metK (ACFSN5_05840).
O-Phospho-L-homoserine => L-Threonine. O-Phospho-L-homoserine + H2O <=> L-Threonine + Orthophosphate (R01466, EC 4.2.3.1). Catalysed by threonine synthase: thrC (ACFSN5_00550).
D-Fructose 6-phosphate <=> D-Fructose 1,6-bisphosphate. ATP + D-Fructose 6-phosphate <=> ADP + D-Fructose 1,6-bisphosphate (R00756, EC 2.7.1.11). Catalysed by 6-phosphofructokinase 1: pfkA (ACFSN5_06470).
Prephenate => Phenylpyruvate. Prephenate <=> Phenylpyruvate + H2O + CO2 (R01373, EC 4.2.1.51). Catalysed by prephenate dehydratase: pheA (ACFSN5_03625).
Phenylpyruvate => L-Phenylalanine. L-Phenylalanine + 2-Oxoglutarate <=> Phenylpyruvate + L-Glutamate (R00694, EC 2.6.1.9). Catalysed by histidinol-phosphate aminotransferase: hisC.
3-(4-Hydroxyphenyl)pyruvate => L-Tyrosine. L-Tyrosine + 2-Oxoglutarate <=> 3-(4-Hydroxyphenyl)pyruvate + L-Glutamate (R00734, EC 2.6.1.9). Catalysed by histidinol-phosphate aminotransferase: hisC.
Isocitrate => 2-Oxoglutarate. Isocitrate + NADP+ <=> 2-Oxoglutarate + CO2 + NADPH + H+ (R00267, EC 1.1.1.42). Catalysed by isocitrate dehydrogenase: icd (ACFSN5_02295).
L-Arogenate => L-Phenylalanine. L-Arogenate <=> L-Phenylalanine + H2O + CO2 (R00691, EC 4.2.1.51). Catalysed by prephenate dehydratase: pheA.
alpha-Isopropylmalate => (2R,3S)-3-Isopropylmalate. (2R,3S)-3-Isopropylmalate <=> alpha-Isopropylmalate (R10170, EC 4.2.1.33). Catalysed by 3-isopropylmalate/(R)-2-methylmalate dehydratase large subunit: leuC; 3-isopropylmalate/(R)-2-methylmalate dehydratase small subunit: leuD.
(2R,3S)-3-Isopropylmalate => 4-Methyl-2-oxopentanoate. (2R,3S)-3-Isopropylmalate + NAD+ <=> 4-Methyl-2-oxopentanoate + CO2 + NADH + H+ (R10052, EC 1.1.1.85). Catalysed by 3-isopropylmalate dehydrogenase: leuB.
L-Aspartate => L-Asparagine. ATP + L-Aspartate + Ammonia <=> AMP + Diphosphate + L-Asparagine (R00483, EC 6.3.1.1). Catalysed by aspartate--ammonia ligase: asnA (ACFSN5_03000).
L-Glutamate => L-Glutamine. ATP + L-Glutamate + Ammonia <=> ADP + Orthophosphate + L-Glutamine (R00253, EC 6.3.1.2). Catalysed by glutamine synthetase: glnA (ACFSN5_01410).
Glycine <=> L-Serine. 5,10-Methylenetetrahydrofolate + Glycine + H2O <=> Tetrahydrofolate + L-Serine (R00945, EC 2.1.2.1). Catalysed by glycine hydroxymethyltransferase: glyA (ACFSN5_05285).
L-Serine => Pyruvate. L-Serine <=> Pyruvate + Ammonia (R00220, EC 4.3.1.19). Catalysed by threonine dehydratase: ilvA.
(S)-1-Pyrroline-5-carboxylate => L-Proline. L-Proline + NAD+ <=> (S)-1-Pyrroline-5-carboxylate + NADH + H+ (R01248, EC 1.5.1.2). Catalysed by pyrroline-5-carboxylate reductase: proC.
O-Phospho-L-serine => L-Cysteine. O-Phospho-L-serine + Hydrogen sulfide <=> L-Cysteine + Orthophosphate (R07274, EC 2.5.1.47). Catalysed by cysteine synthase: cysK.
L-Histidinol => L-Histidine. L-Histidinol + 2 NAD+ + H2O <=> L-Histidine + 2 NADH + 2 H+ (R01158, EC 1.1.1.23). Catalysed by histidinol dehydrogenase: hisD.

## Modules complete in this genome
Valine/isoleucine biosynthesis, pyruvate => valine / 2-oxobutanoate => isoleucine (M00019)
Cysteine biosynthesis, serine => cysteine (M00021)
Tryptophan biosynthesis, chorismate => tryptophan (M00023)
Histidine biosynthesis, PRPP => histidine (M00026)
Ornithine biosynthesis, glutamate => ornithine (M00028)
Glycolysis, core module involving three-carbon compounds (M00002)
Proline biosynthesis, glutamate => proline (M00015)
Isoleucine biosynthesis, threonine => 2-oxobutanoate => isoleucine (M00570)
Leucine biosynthesis, 2-oxoisovalerate => 2-oxoisocaproate (M00432)
